L-leucine degradation III in Hyphomicrobium nitrativorans
Subsystem of Hyphomicrobium-nitrativorans (paromita98/RECONSTRUCTION-OF-GENOME-SCALE-METABOLIC-MODEL), a genome-scale metabolic model of Hyphomicrobium nitrativorans. It holds 21 reactions and 2 genes.

reaction | equation | compartment | EC | gene rule | PMID
rxn00543_c0: Ethanol:NAD+ oxidoreductase | NAD + Ethanol <-> H+ + NADH + Acetaldehyde | cytosol | 1.1.1.1 | - | -
rxn00763_c0: Glycerol:NAD+ oxidoreductase | NAD + Glycerol <-> H+ + NADH + D-Glyceraldehyde | cytosol | 1.1.1.1 | - | -
rxn00806_c0: L-Leucine:2-oxoglutarate aminotransferase | 2-Oxoglutarate + L-Leucine <-> L-Glutamate + 4MOP | cytosol | 2.6.1.42 | NC_022997_1_3575948_3575118 | -
rxn00903_c0: L-Valine:2-oxoglutarate aminotransferase | 2-Oxoglutarate + L-Valine <-> L-Glutamate + 3-Methyl-2-oxobutanoate | cytosol | 2.6.1.42 | NC_022997_1_3575948_3575118 | -
rxn01575_c0: L-Isoleucine:2-oxoglutarate aminotransferase | 2-Oxoglutarate + L-Isoleucine <-> L-Glutamate + 3MOP | cytosol | 2.6.1.42 | NC_022997_1_3575948_3575118 | -
rxn02748_c0: (3S)-3-Methyl-2-oxopentanoate carboxy-lyase | H+ + 3MOP -> CO2 + 2-Methylbutanal | cytosol | 4.1.1.72 | - | -
rxn01530_c0: Retinol:NAD+ oxidoreductase | NAD + Retinol <-> H+ + NADH + Retinal | cytosol | 1.1.1.105 | NC_022997_1_3631641_3630841 | -
rxn01710_c0: Propane-1,3-diol:NAD+ 1-oxidoreductase | H+ + NADH + Propanal <-> NAD + Optal | cytosol | 1.1.1.1 | - | -
rxn01902_c0: Phenylethylalcohol:NAD+ oxidoreductase | NAD + 2-phenylethanol <-> H+ + NADH + alpha-Tolualdehyde | cytosol | 1.1.1.1 | - | -
rxn02996_c0: 4-Hydroxyphenylethanol:NAD+ oxidoreductase | NAD + Tyrosol <-> H+ + NADH + 4-Hydroxyphenylacetaldehyde | cytosol | 1.1.1.1 | - | -
rxn03282_c0: rxn03282 | NAD + 5beta-Cholestane-3alpha,7alpha,26-triol <-> H+ + NADH + 3alpha,7alpha-Dihydroxy-5beta-cholestan-26-al | cytosol | 1.1.1.1 | - | -
rxn03333_c0: 3,4-Dihydroxyphenylethyleneglycol:NAD+ oxidoreductase | NAD + 3,4-Dihydroxyphenylethyleneglycol <-> H+ + NADH + 3,4-Dihydroxymandelaldehyde | cytosol | 1.1.1.1 | - | -
rxn03955_c0: 3-Methylbutanol:NAD(P) oxidoreductase | NAD + Isoamyl alcohol <-> H+ + NADH + 3-Methylbutanal | cytosol | 1.1.1.1 | - | -
rxn04726_c0: 1-hydroxymethylnaphthalene:NAD+ oxidoreductase | NAD + 1-Naphthalenemethanol <-> H+ + NADH + 1-Naphthaldehyde | cytosol | 1.1.1.1 | - | -
rxn04736_c0: (2-naphthyl)methanol:NAD+ oxidoreductase | NAD + (2-Naphthyl)methanol <-> H+ + NADH + 2-Naphthaldehyde | cytosol | 1.1.1.1 | - | -
rxn04908_c0: Trichloroethanol:NAD+ oxidoreductase | H+ + NADH + Chloral hydrate -> H2O + NAD + Trichloroethanol | cytosol | 1.1.1.1 | - | -
rxn11809_c0: alcophosphamide:NAD+ oxidoreductase | H+ + NADH + Aldophosphamide <-> NAD + Alcophosphamide | cytosol | 1.1.1.1 | - | -
rxn11834_c0: 2-phenyl-1,3-propanediol monocarbamate:NAD+ oxidoreductase | NAD + 2-Phenyl-1,3-propanediol monocarbamate <-> H+ + NADH + 3-Carbamoyl-2-phenylpropionaldehyde | cytosol | 1.1.1.1 | - | -
rxn11838_c0: 4-hydroxy-5-phenyltetrahydro-1,3-oxazin-2-one:NAD+ oxidoreductase | NAD + 4-Hydroxy-5-phenyltetrahydro-1,3-oxazin-2-one <-> H+ + NADH + 5-Phenyl-1,3-oxazinane-2,4-dione | cytosol | 1.1.1.1 | - | -
rxn14054_c0: trans-3-Chloro-2-propene-1-ol:NAD+ oxidoreductase | NAD + trans-3-Chloro-2-propene-1-ol <-> H+ + NADH + 3-Chloroallyl aldehyde | cytosol | 1.1.1.1 | - | -
rxn14089_c0: cis-3-Chloro-2-propene-1-ol:NAD+ oxidoreductase | NAD + cis-3-Chloro-2-propene-1-ol <-> H+ + NADH + cis-3-Chloroallyl aldehyde | cytosol | 1.1.1.1 | - | -

Genes: NC_022997_1_3575948_3575118, NC_022997_1_3631641_3630841